Pathway: Fatty acid metabolism - Spirosoma sp. KCTC 42546
KEGG pathway spik01212
Organism: Spirosoma sp. KCTC 42546 (Prokaryotes > Bacteria > Bacteroidota > Spirosoma)
The steps and any description are KEGG's general ones. This genome's genes are matched to them by orthology.
Only part of this genome's gene assignments is listed here.
Class: Pathway map

Fatty acid biosynthesis, elongation (module M00083, complete in this genome)
1) Acetyl-[acyl-carrier protein] + Malonyl-[acyl-carrier protein] => Acetoacetyl-[acp]. Acetyl-[acyl-carrier protein] + Malonyl-[acyl-carrier protein] <=> Acetoacetyl-[acp] + CO2 + Acyl-carrier protein (R04355, EC 2.3.1.179). Catalysed by 3-oxoacyl-[acyl-carrier-protein] synthase II: fabF (EXU85_00160), fabF (EXU85_07840), EXU85_33680.
2) Acetoacetyl-[acp] => (3R)-3-Hydroxybutanoyl-[acyl-carrier protein]. (3R)-3-Hydroxybutanoyl-[acyl-carrier protein] + NADP+ <=> Acetoacetyl-[acp] + NADPH + H+ (R04533, EC 1.1.1.100). Catalysed by 3-oxoacyl-[acyl-carrier protein] reductase: EXU85_02120, fabG (EXU85_11700), EXU85_18350, fabG (EXU85_24925), EXU85_25040, EXU85_33375.
3) (3R)-3-Hydroxybutanoyl-[acyl-carrier protein] => But-2-enoyl-[acyl-carrier protein]. (3R)-3-Hydroxybutanoyl-[acyl-carrier protein] <=> But-2-enoyl-[acyl-carrier protein] + H2O (R04428, EC 4.2.1.59). Catalysed by 3-hydroxyacyl-[acyl-carrier-protein] dehydratase: EXU85_33675; UDP-3-O-[3-hydroxymyristoyl] N-acetylglucosamine deacetylase / 3-hydroxyacyl-[acyl-carrier-protein] dehydratase: EXU85_04010.
4) But-2-enoyl-[acyl-carrier protein] => Butyryl-[acp]. Butyryl-[acp] + NAD+ <=> But-2-enoyl-[acyl-carrier protein] + NADH + H+ (R04429, EC 1.3.1.9). Catalysed by enoyl-[acyl-carrier protein] reductase I: EXU85_02930. Alternatively: Butyryl-[acp] + NADP+ <=> But-2-enoyl-[acyl-carrier protein] + NADPH + H+ (R04430, EC 1.3.1.10, 1.3.1.104). Catalysed by enoyl-[acyl-carrier protein] reductase I: EXU85_02930; enoyl-[acyl-carrier protein] reductase III: EXU85_33670.
5) Butyryl-[acp] + Malonyl-[acyl-carrier protein] => 3-Oxohexanoyl-[acp]. Butyryl-[acp] + Malonyl-[acyl-carrier protein] <=> 3-Oxohexanoyl-[acp] + CO2 + Acyl-carrier protein (R04952, EC 2.3.1.179). Catalysed by 3-oxoacyl-[acyl-carrier-protein] synthase II: fabF, EXU85_33680.
6) 3-Oxohexanoyl-[acp] => (3R)-3-Hydroxyhexanoyl-[acyl-carrier protein]. (3R)-3-Hydroxyhexanoyl-[acyl-carrier protein] + NADP+ <=> 3-Oxohexanoyl-[acp] + NADPH + H+ (R04953, EC 1.1.1.100). Catalysed by 3-oxoacyl-[acyl-carrier protein] reductase: EXU85_02120, fabG, EXU85_18350, EXU85_25040, EXU85_33375.
7) (3R)-3-Hydroxyhexanoyl-[acyl-carrier protein] => trans-Hex-2-enoyl-[acp]. (3R)-3-Hydroxyhexanoyl-[acyl-carrier protein] <=> trans-Hex-2-enoyl-[acp] + H2O (R04954, EC 4.2.1.59). Catalysed by 3-hydroxyacyl-[acyl-carrier-protein] dehydratase: EXU85_33675; UDP-3-O-[3-hydroxymyristoyl] N-acetylglucosamine deacetylase / 3-hydroxyacyl-[acyl-carrier-protein] dehydratase: EXU85_04010.
8) trans-Hex-2-enoyl-[acp] => Hexanoyl-[acp]. Hexanoyl-[acp] + NAD+ <=> trans-Hex-2-enoyl-[acp] + NADH + H+ (R04955, EC 1.3.1.9). Catalysed by enoyl-[acyl-carrier protein] reductase I: EXU85_02930. Alternatively: Hexanoyl-[acp] + NADP+ <=> trans-Hex-2-enoyl-[acp] + NADPH + H+ (R04956, EC 1.3.1.10, 1.3.1.104). Catalysed by enoyl-[acyl-carrier protein] reductase I: EXU85_02930; enoyl-[acyl-carrier protein] reductase III: EXU85_33670.
9) Hexanoyl-[acp] + Malonyl-[acyl-carrier protein] => 3-Oxooctanoyl-[acp]. Hexanoyl-[acp] + Malonyl-[acyl-carrier protein] <=> 3-Oxooctanoyl-[acp] + CO2 + Acyl-carrier protein (R04957, EC 2.3.1.179). Catalysed by 3-oxoacyl-[acyl-carrier-protein] synthase II: fabF, EXU85_33680.
10) 3-Oxooctanoyl-[acp] => (3R)-3-Hydroxyoctanoyl-[acyl-carrier protein]. (3R)-3-Hydroxyoctanoyl-[acyl-carrier protein] + NADP+ <=> 3-Oxooctanoyl-[acp] + NADPH + H+ (R04536, EC 1.1.1.100). Catalysed by 3-oxoacyl-[acyl-carrier protein] reductase: EXU85_02120, fabG, EXU85_18350, EXU85_25040, EXU85_33375.
11) (3R)-3-Hydroxyoctanoyl-[acyl-carrier protein] => trans-Oct-2-enoyl-[acp]. (3R)-3-Hydroxyoctanoyl-[acyl-carrier protein] <=> trans-Oct-2-enoyl-[acp] + H2O (R04537, EC 4.2.1.59). Catalysed by 3-hydroxyacyl-[acyl-carrier-protein] dehydratase: EXU85_33675; UDP-3-O-[3-hydroxymyristoyl] N-acetylglucosamine deacetylase / 3-hydroxyacyl-[acyl-carrier-protein] dehydratase: EXU85_04010.
12) trans-Oct-2-enoyl-[acp] => Octanoyl-[acp]. Octanoyl-[acp] + NAD+ <=> trans-Oct-2-enoyl-[acp] + NADH + H+ (R04958, EC 1.3.1.9). Catalysed by enoyl-[acyl-carrier protein] reductase I: EXU85_02930. Alternatively: Octanoyl-[acp] + NADP+ <=> trans-Oct-2-enoyl-[acp] + NADPH + H+ (R04959, EC 1.3.1.10, 1.3.1.104). Catalysed by enoyl-[acyl-carrier protein] reductase I: EXU85_02930; enoyl-[acyl-carrier protein] reductase III: EXU85_33670.
13) Octanoyl-[acp] + Malonyl-[acyl-carrier protein] => 3-Oxodecanoyl-[acp]. Octanoyl-[acp] + Malonyl-[acyl-carrier protein] <=> 3-Oxodecanoyl-[acp] + CO2 + Acyl-carrier protein (R04960, EC 2.3.1.179). Catalysed by 3-oxoacyl-[acyl-carrier-protein] synthase II: fabF, EXU85_33680.
14) 3-Oxodecanoyl-[acp] => (3R)-3-Hydroxydecanoyl-[acyl-carrier protein]. (3R)-3-Hydroxydecanoyl-[acyl-carrier protein] + NADP+ <=> 3-Oxodecanoyl-[acp] + NADPH (R04534, EC 1.1.1.100). Catalysed by 3-oxoacyl-[acyl-carrier protein] reductase: EXU85_02120, fabG, EXU85_18350, EXU85_25040, EXU85_33375.
15) (3R)-3-Hydroxydecanoyl-[acyl-carrier protein] => trans-Dec-2-enoyl-[acp]. (3R)-3-Hydroxydecanoyl-[acyl-carrier protein] <=> trans-Dec-2-enoyl-[acp] + H2O (R04535, EC 4.2.1.59). Catalysed by 3-hydroxyacyl-[acyl-carrier-protein] dehydratase: EXU85_33675; UDP-3-O-[3-hydroxymyristoyl] N-acetylglucosamine deacetylase / 3-hydroxyacyl-[acyl-carrier-protein] dehydratase: EXU85_04010.
16) trans-Dec-2-enoyl-[acp] => Decanoyl-[acp]. Decanoyl-[acp] + NAD+ <=> trans-Dec-2-enoyl-[acp] + NADH + H+ (R04961, EC 1.3.1.9). Catalysed by enoyl-[acyl-carrier protein] reductase I: EXU85_02930. Alternatively: Decanoyl-[acp] + NADP+ <=> trans-Dec-2-enoyl-[acp] + NADPH + H+ (R04962, EC 1.3.1.10, 1.3.1.104). Catalysed by enoyl-[acyl-carrier protein] reductase I: EXU85_02930; enoyl-[acyl-carrier protein] reductase III: EXU85_33670.
17) Decanoyl-[acp] + Malonyl-[acyl-carrier protein] => 3-Oxododecanoyl-[acp]. Decanoyl-[acp] + Malonyl-[acyl-carrier protein] <=> 3-Oxododecanoyl-[acp] + CO2 + Acyl-carrier protein (R04963, EC 2.3.1.179). Catalysed by 3-oxoacyl-[acyl-carrier-protein] synthase II: fabF, EXU85_33680.
18) 3-Oxododecanoyl-[acp] => (3R)-3-Hydroxydodecanoyl-[acyl-carrier protein]. (3R)-3-Hydroxydodecanoyl-[acyl-carrier protein] + NADP+ <=> 3-Oxododecanoyl-[acp] + NADPH + H+ (R04964, EC 1.1.1.100). Catalysed by 3-oxoacyl-[acyl-carrier protein] reductase: EXU85_02120, fabG, EXU85_18350, EXU85_25040, EXU85_33375.
19) (3R)-3-Hydroxydodecanoyl-[acyl-carrier protein] => trans-Dodec-2-enoyl-[acp]. (3R)-3-Hydroxydodecanoyl-[acyl-carrier protein] <=> trans-Dodec-2-enoyl-[acp] + H2O (R04965, EC 4.2.1.59). Catalysed by 3-hydroxyacyl-[acyl-carrier-protein] dehydratase: EXU85_33675; UDP-3-O-[3-hydroxymyristoyl] N-acetylglucosamine deacetylase / 3-hydroxyacyl-[acyl-carrier-protein] dehydratase: EXU85_04010.
20) trans-Dodec-2-enoyl-[acp] => Dodecanoyl-[acyl-carrier protein]. Dodecanoyl-[acyl-carrier protein] + NAD+ <=> trans-Dodec-2-enoyl-[acp] + NADH + H+ (R04724, EC 1.3.1.9). Catalysed by enoyl-[acyl-carrier protein] reductase I: EXU85_02930. Alternatively: Dodecanoyl-[acyl-carrier protein] + NADP+ <=> trans-Dodec-2-enoyl-[acp] + NADPH + H+ (R04725, EC 1.3.1.10, 1.3.1.104). Catalysed by enoyl-[acyl-carrier protein] reductase I: EXU85_02930; enoyl-[acyl-carrier protein] reductase III: EXU85_33670.
21) Dodecanoyl-[acyl-carrier protein] + Malonyl-[acyl-carrier protein] => 3-Oxotetradecanoyl-[acp]. Dodecanoyl-[acyl-carrier protein] + Malonyl-[acyl-carrier protein] <=> 3-Oxotetradecanoyl-[acp] + CO2 + Acyl-carrier protein (R04726, EC 2.3.1.179). Catalysed by 3-oxoacyl-[acyl-carrier-protein] synthase II: fabF, EXU85_33680.
22) 3-Oxotetradecanoyl-[acp] => (3R)-3-Hydroxytetradecanoyl-[acyl-carrier protein]. (3R)-3-Hydroxytetradecanoyl-[acyl-carrier protein] + NADP+ <=> 3-Oxotetradecanoyl-[acp] + NADPH + H+ (R04566, EC 1.1.1.100). Catalysed by 3-oxoacyl-[acyl-carrier protein] reductase: EXU85_02120, fabG, EXU85_18350, EXU85_25040, EXU85_33375.
23) (3R)-3-Hydroxytetradecanoyl-[acyl-carrier protein] => trans-Tetradec-2-enoyl-[acp]. (3R)-3-Hydroxytetradecanoyl-[acyl-carrier protein] <=> trans-Tetradec-2-enoyl-[acp] + H2O (R04568, EC 4.2.1.59). Catalysed by 3-hydroxyacyl-[acyl-carrier-protein] dehydratase: EXU85_33675; UDP-3-O-[3-hydroxymyristoyl] N-acetylglucosamine deacetylase / 3-hydroxyacyl-[acyl-carrier-protein] dehydratase: EXU85_04010.
24) trans-Tetradec-2-enoyl-[acp] => Tetradecanoyl-[acp]. Tetradecanoyl-[acp] + NAD+ <=> trans-Tetradec-2-enoyl-[acp] + NADH + H+ (R04966, EC 1.3.1.9). Catalysed by enoyl-[acyl-carrier protein] reductase I: EXU85_02930. Alternatively: Tetradecanoyl-[acp] + NADP+ <=> trans-Tetradec-2-enoyl-[acp] + NADPH + H+ (R04967, EC 1.3.1.10, 1.3.1.104). Catalysed by enoyl-[acyl-carrier protein] reductase I: EXU85_02930; enoyl-[acyl-carrier protein] reductase III: EXU85_33670.
25) Tetradecanoyl-[acp] + Malonyl-[acyl-carrier protein] => 3-Oxohexadecanoyl-[acp]. Tetradecanoyl-[acp] + Malonyl-[acyl-carrier protein] <=> 3-Oxohexadecanoyl-[acp] + CO2 + Acyl-carrier protein (R04968, EC 2.3.1.179). Catalysed by 3-oxoacyl-[acyl-carrier-protein] synthase II: fabF, EXU85_33680.
26) 3-Oxohexadecanoyl-[acp] => (3R)-3-Hydroxypalmitoyl-[acyl-carrier protein]. (3R)-3-Hydroxypalmitoyl-[acyl-carrier protein] + NADP+ <=> 3-Oxohexadecanoyl-[acp] + NADPH + H+ (R04543, EC 1.1.1.100). Catalysed by 3-oxoacyl-[acyl-carrier protein] reductase: EXU85_02120, fabG, EXU85_18350, EXU85_25040, EXU85_33375.
27) (3R)-3-Hydroxypalmitoyl-[acyl-carrier protein] => trans-Hexadec-2-enoyl-[acp]. (3R)-3-Hydroxypalmitoyl-[acyl-carrier protein] <=> trans-Hexadec-2-enoyl-[acp] + H2O (R04544, EC 4.2.1.59). Catalysed by 3-hydroxyacyl-[acyl-carrier-protein] dehydratase: EXU85_33675; UDP-3-O-[3-hydroxymyristoyl] N-acetylglucosamine deacetylase / 3-hydroxyacyl-[acyl-carrier-protein] dehydratase: EXU85_04010.
28) trans-Hexadec-2-enoyl-[acp] => Hexadecanoyl-[acp]. Hexadecanoyl-[acp] + NAD+ <=> trans-Hexadec-2-enoyl-[acp] + NADH + H+ (R04969, EC 1.3.1.9). Catalysed by enoyl-[acyl-carrier protein] reductase I: EXU85_02930. Alternatively: Hexadecanoyl-[acp] + NADP+ <=> trans-Hexadec-2-enoyl-[acp] + NADPH + H+ (R04970, EC 1.3.1.10, 1.3.1.104). Catalysed by enoyl-[acyl-carrier protein] reductase I: EXU85_02930; enoyl-[acyl-carrier protein] reductase III: EXU85_33670.

beta-Oxidation (module M00087, complete in this genome)
1) Palmitoyl-CoA => trans-Hexadec-2-enoyl-CoA. Palmitoyl-CoA + FAD <=> trans-Hexadec-2-enoyl-CoA + FADH2 (R01279, EC 1.3.8.7). Catalysed by acyl-CoA dehydrogenase: EXU85_11830.
2) trans-Hexadec-2-enoyl-CoA <=> (S)-3-Hydroxyhexadecanoyl-CoA. (S)-3-Hydroxyhexadecanoyl-CoA <=> trans-Hexadec-2-enoyl-CoA + H2O (R04738, EC 4.2.1.17). Catalysed by 3-hydroxyacyl-CoA dehydrogenase / enoyl-CoA hydratase / 3-hydroxybutyryl-CoA epimerase: EXU85_32200.
3) (S)-3-Hydroxyhexadecanoyl-CoA <=> 3-Oxopalmitoyl-CoA. (S)-3-Hydroxyhexadecanoyl-CoA + NAD+ <=> 3-Oxopalmitoyl-CoA + NADH + H+ (R04737, EC 1.1.1.35). Catalysed by 3-hydroxyacyl-CoA dehydrogenase / enoyl-CoA hydratase / 3-hydroxybutyryl-CoA epimerase: EXU85_32200; 3-hydroxyacyl-CoA dehydrogenase: EXU85_05500.
4) 3-Oxopalmitoyl-CoA <=> Tetradecanoyl-CoA + Acetyl-CoA. Tetradecanoyl-CoA + Acetyl-CoA <=> CoA + 3-Oxopalmitoyl-CoA (R03991, EC 2.3.1.16). Catalysed by acetyl-CoA acyltransferase: EXU85_33840.
5) Tetradecanoyl-CoA => trans-Tetradec-2-enoyl-CoA. Tetradecanoyl-CoA + FAD <=> trans-Tetradec-2-enoyl-CoA + FADH2 (R03990, EC 1.3.8.7). Catalysed by acyl-CoA dehydrogenase: EXU85_11830.
6) trans-Tetradec-2-enoyl-CoA <=> (S)-3-Hydroxytetradecanoyl-CoA. (S)-3-Hydroxytetradecanoyl-CoA <=> trans-Tetradec-2-enoyl-CoA + H2O (R04740, EC 4.2.1.17). Catalysed by 3-hydroxyacyl-CoA dehydrogenase / enoyl-CoA hydratase / 3-hydroxybutyryl-CoA epimerase: EXU85_32200.
7) (S)-3-Hydroxytetradecanoyl-CoA <=> 3-Oxotetradecanoyl-CoA. (S)-3-Hydroxytetradecanoyl-CoA + NAD+ <=> 3-Oxotetradecanoyl-CoA + NADH (R04739, EC 1.1.1.35). Catalysed by 3-hydroxyacyl-CoA dehydrogenase / enoyl-CoA hydratase / 3-hydroxybutyryl-CoA epimerase: EXU85_32200; 3-hydroxyacyl-CoA dehydrogenase: EXU85_05500.
8) 3-Oxotetradecanoyl-CoA <=> Lauroyl-CoA + Acetyl-CoA. Lauroyl-CoA + Acetyl-CoA <=> CoA + 3-Oxotetradecanoyl-CoA (R03858, EC 2.3.1.16). Catalysed by acetyl-CoA acyltransferase: EXU85_33840.
9) Lauroyl-CoA => 2-trans-Dodecenoyl-CoA. Lauroyl-CoA + FAD <=> 2-trans-Dodecenoyl-CoA + FADH2 (R03857, EC 1.3.8.7). Catalysed by acyl-CoA dehydrogenase: EXU85_11830.
10) 2-trans-Dodecenoyl-CoA <=> (S)-3-Hydroxydodecanoyl-CoA. (S)-3-Hydroxydodecanoyl-CoA <=> 2-trans-Dodecenoyl-CoA + H2O (R04170, EC 4.2.1.17). Catalysed by 3-hydroxyacyl-CoA dehydrogenase / enoyl-CoA hydratase / 3-hydroxybutyryl-CoA epimerase: EXU85_32200.
11) (S)-3-Hydroxydodecanoyl-CoA <=> 3-Oxododecanoyl-CoA. (S)-3-Hydroxydodecanoyl-CoA + NAD+ <=> 3-Oxododecanoyl-CoA + NADH + H+ (R04741, EC 1.1.1.35). Catalysed by 3-hydroxyacyl-CoA dehydrogenase / enoyl-CoA hydratase / 3-hydroxybutyryl-CoA epimerase: EXU85_32200; 3-hydroxyacyl-CoA dehydrogenase: EXU85_05500.
12) 3-Oxododecanoyl-CoA <=> Decanoyl-CoA + Acetyl-CoA. Decanoyl-CoA + Acetyl-CoA <=> CoA + 3-Oxododecanoyl-CoA (R04742, EC 2.3.1.16). Catalysed by acetyl-CoA acyltransferase: EXU85_33840.
13) Decanoyl-CoA => trans-Dec-2-enoyl-CoA. Decanoyl-CoA + FAD <=> trans-Dec-2-enoyl-CoA + FADH2 (R04754, EC 1.3.8.7). Catalysed by acyl-CoA dehydrogenase: EXU85_11830.
14) trans-Dec-2-enoyl-CoA <=> (S)-Hydroxydecanoyl-CoA. (S)-Hydroxydecanoyl-CoA <=> trans-Dec-2-enoyl-CoA + H2O (R04744, EC 4.2.1.17). Catalysed by 3-hydroxyacyl-CoA dehydrogenase / enoyl-CoA hydratase / 3-hydroxybutyryl-CoA epimerase: EXU85_32200.
15) (S)-Hydroxydecanoyl-CoA <=> 3-Oxodecanoyl-CoA. (S)-Hydroxydecanoyl-CoA + NAD+ <=> 3-Oxodecanoyl-CoA + NADH + H+ (R04743, EC 1.1.1.35). Catalysed by 3-hydroxyacyl-CoA dehydrogenase: EXU85_05500.
16) 3-Oxodecanoyl-CoA <=> Octanoyl-CoA + Acetyl-CoA. Octanoyl-CoA + Acetyl-CoA <=> CoA + 3-Oxodecanoyl-CoA (R03778, EC 2.3.1.16). Catalysed by acetyl-CoA acyltransferase: EXU85_33840.
17) Octanoyl-CoA => trans-Oct-2-enoyl-CoA. Octanoyl-CoA + FAD <=> trans-Oct-2-enoyl-CoA + FADH2 (R03777, EC 1.3.8.7). Catalysed by acyl-CoA dehydrogenase: EXU85_11830.
18) trans-Oct-2-enoyl-CoA <=> (S)-3-Hydroxyoctanoyl-CoA. (S)-3-Hydroxyoctanoyl-CoA <=> trans-Oct-2-enoyl-CoA + H2O (R04746, EC 4.2.1.17). Catalysed by 3-hydroxyacyl-CoA dehydrogenase / enoyl-CoA hydratase / 3-hydroxybutyryl-CoA epimerase: EXU85_32200.
19) (S)-3-Hydroxyoctanoyl-CoA <=> 3-Oxooctanoyl-CoA. (S)-3-Hydroxyoctanoyl-CoA + NAD+ <=> 3-Oxooctanoyl-CoA + NADH + H+ (R04745, EC 1.1.1.35). Catalysed by 3-hydroxyacyl-CoA dehydrogenase / enoyl-CoA hydratase / 3-hydroxybutyryl-CoA epimerase: EXU85_32200; 3-hydroxyacyl-CoA dehydrogenase: EXU85_05500.
20) 3-Oxooctanoyl-CoA <=> Hexanoyl-CoA + Acetyl-CoA. Hexanoyl-CoA + Acetyl-CoA <=> CoA + 3-Oxooctanoyl-CoA (R04747, EC 2.3.1.16). Catalysed by acetyl-CoA acyltransferase: EXU85_33840.
21) Hexanoyl-CoA => trans-Hex-2-enoyl-CoA. Hexanoyl-CoA + FAD <=> trans-Hex-2-enoyl-CoA + FADH2 (R04751, EC 1.3.8.7). Catalysed by acyl-CoA dehydrogenase: EXU85_11830.
22) trans-Hex-2-enoyl-CoA <=> (S)-Hydroxyhexanoyl-CoA. (S)-Hydroxyhexanoyl-CoA <=> trans-Hex-2-enoyl-CoA + H2O (R04749, EC 4.2.1.17). Catalysed by 3-hydroxyacyl-CoA dehydrogenase / enoyl-CoA hydratase / 3-hydroxybutyryl-CoA epimerase: EXU85_32200.
23) (S)-Hydroxyhexanoyl-CoA <=> 3-Oxohexanoyl-CoA. (S)-Hydroxyhexanoyl-CoA + NAD+ <=> 3-Oxohexanoyl-CoA + NADH + H+ (R04748, EC 1.1.1.35). Catalysed by 3-hydroxyacyl-CoA dehydrogenase / enoyl-CoA hydratase / 3-hydroxybutyryl-CoA epimerase: EXU85_32200; 3-hydroxyacyl-CoA dehydrogenase: EXU85_05500.
24) 3-Oxohexanoyl-CoA <=> Butanoyl-CoA + Acetyl-CoA. Acetyl-CoA + Butanoyl-CoA <=> CoA + 3-Oxohexanoyl-CoA (R01177, EC 2.3.1.16, 2.3.1.9). Catalysed by acetyl-CoA C-acetyltransferase: EXU85_13410, EXU85_32195; acetyl-CoA acyltransferase: EXU85_33840.
25) Butanoyl-CoA <=> Crotonoyl-CoA. Butanoyl-CoA + FAD <=> FADH2 + Crotonoyl-CoA (R01175, EC 1.3.8.7). Catalysed by acyl-CoA dehydrogenase: EXU85_11830.
26) Crotonoyl-CoA <=> (S)-3-Hydroxybutanoyl-CoA. (S)-3-Hydroxybutanoyl-CoA <=> Crotonoyl-CoA + H2O (R03026, EC 4.2.1.17). Catalysed by 3-hydroxyacyl-CoA dehydrogenase / enoyl-CoA hydratase / 3-hydroxybutyryl-CoA epimerase: EXU85_32200.
27) (S)-3-Hydroxybutanoyl-CoA <=> Acetoacetyl-CoA. (S)-3-Hydroxybutanoyl-CoA + NAD+ <=> Acetoacetyl-CoA + NADH + H+ (R01975, EC 1.1.1.35). Catalysed by 3-hydroxyacyl-CoA dehydrogenase / enoyl-CoA hydratase / 3-hydroxybutyryl-CoA epimerase: EXU85_32200; 3-hydroxyacyl-CoA dehydrogenase: EXU85_05500.
28) Acetoacetyl-CoA <=> Acetyl-CoA. 2 Acetyl-CoA <=> CoA + Acetoacetyl-CoA (R00238, EC 2.3.1.16, 2.3.1.9). Catalysed by acetyl-CoA C-acetyltransferase: EXU85_13410, EXU85_32195; acetyl-CoA acyltransferase: EXU85_33840.

Fatty acid biosynthesis, initiation (module M00082, complete in this genome)
1) Acetyl-CoA => Malonyl-CoA. ATP + Acetyl-CoA + HCO3- <=> ADP + Orthophosphate + Malonyl-CoA (R00742, EC 6.4.1.2). Catalysed by acetyl-CoA carboxylase, biotin carboxylase subunit: accC (EXU85_33990); acetyl-CoA carboxylase carboxyl transferase subunit alpha: EXU85_13185; acetyl-CoA carboxylase carboxyl transferase subunit beta: EXU85_05705; acetyl-CoA carboxylase biotin carboxyl carrier protein: accB (EXU85_33985).
2) Malonyl-CoA => Malonyl-[acyl-carrier protein]. Malonyl-CoA + Acyl-carrier protein <=> CoA + Malonyl-[acyl-carrier protein] (R01626, EC 2.3.1.39). Catalysed by [acyl-carrier-protein] S-malonyltransferase: fabD (EXU85_01050).
3) From the substrate of step 1: Acetyl-CoA => Acetyl-[acyl-carrier protein]. Reaction R01624.
4) Acetyl-[acyl-carrier protein] + Malonyl-[acyl-carrier protein] => Acetoacetyl-[acp]. Reaction R04355 (fabF, EXU85_33680), as in step 1 of module M00083.
- Alternative to steps 3-4: Acetyl-CoA + Malonyl-[acyl-carrier protein] => Acetoacetyl-[acp]. Acetyl-CoA + Malonyl-[acyl-carrier protein] <=> Acetoacetyl-[acp] + CoA + CO2 (R10707, EC 2.3.1.180). Catalysed by 3-oxoacyl-[acyl-carrier-protein] synthase III: EXU85_09555, EXU85_32680, EXU85_33975.

Further reactions
- Hexadecanoic acid => Palmitoyl-CoA. ATP + Hexadecanoic acid + CoA <=> AMP + Palmitoyl-CoA + Diphosphate (R01280, EC 6.2.1.3). Catalysed by long-chain-fatty-acid---CoA ligase: EXU85_02055, EXU85_04740, EXU85_30265.
- Hexadecanoyl-[acp] => 3-Oxostearoyl-[acp]. Hexadecanoyl-[acp] + Malonyl-[acyl-carrier protein] <=> 3-Oxostearoyl-[acp] + Acyl-carrier protein + CO2 (R07762, EC 2.3.1.179). Catalysed by 3-oxoacyl-[acyl-carrier-protein] synthase II: fabF, EXU85_33680.
- 3-Oxostearoyl-[acp] => (3R)-3-Hydroxyoctadecanoyl-[acyl-carrier protein]. 3-Oxostearoyl-[acp] + NADPH + H+ <=> (3R)-3-Hydroxyoctadecanoyl-[acyl-carrier protein] + NADP+ (R07763, EC 1.1.1.100). Catalysed by 3-oxoacyl-[acyl-carrier protein] reductase: EXU85_02120, fabG, EXU85_18350, EXU85_25040, EXU85_33375.
- (3R)-3-Hydroxyoctadecanoyl-[acyl-carrier protein] => (2E)-Octadecenoyl-[acp]. (3R)-3-Hydroxyoctadecanoyl-[acyl-carrier protein] <=> (2E)-Octadecenoyl-[acp] + H2O (R07764, EC 2.3.1.-, 4.2.1.-). Catalysed by 3-hydroxyacyl-[acyl-carrier-protein] dehydratase: EXU85_33675.
- (2E)-Octadecenoyl-[acp] => Octadecanoyl-[acyl-carrier protein]. (2E)-Octadecenoyl-[acp] + NADH + H+ <=> Octadecanoyl-[acyl-carrier protein] + NAD+ (R07765, EC 1.3.1.9). Catalysed by enoyl-[acyl-carrier protein] reductase I: EXU85_02930.
- Links Octadecanoyl-[acyl-carrier protein] and Oleoyl-[acyl-carrier protein]. Octadecanoyl-[acyl-carrier protein] + 2 Reduced ferredoxin + Oxygen + 2 H+ <=> Oleoyl-[acyl-carrier protein] + 2 Oxidized ferredoxin + 2 H2O (R03370, EC 1.14.19.2). Catalysed by acyl-[acyl-carrier protein] desaturase: EXU85_04920.
- Links Stearoyl-CoA and Oleoyl-CoA. Stearoyl-CoA + 2 Ferrocytochrome b5 + Oxygen + 2 H+ <=> Oleoyl-CoA + 2 Ferricytochrome b5 + 2 H2O (R02222, EC 1.14.19.1). Catalysed by stearoyl-CoA desaturase (Delta-9 desaturase): EXU85_11575, EXU85_27630.
- Malonate => Malonyl-CoA. ATP + Malonate + CoA <=> AMP + Diphosphate + Malonyl-CoA (R12300, EC 6.2.1.76, 6.2.1.-). Catalysed by malonyl-CoA/methylmalonyl-CoA synthetase: EXU85_00785.

Modules complete in this genome
- beta-Oxidation, acyl-CoA synthesis (M00086)
- Fatty acid biosynthesis, initiation (M00082)
- Fatty acid biosynthesis, elongation (M00083)
- beta-Oxidation (M00087)
